# Cardiolipin Biosynthesis CL(16:0/18:1(11Z)/16:0/18:1(9Z)) (SMP0092619, PW093640)

Organism: Rattus norvegicus
Category: Metabolic

## Steps
1. NADH + Dihydroxyacetone phosphate + Hydrogen Ion => NAD + Glycerol 3-phosphate; catalysed by Glycerol-3-phosphate dehydrogenase [NAD(+)], cytoplasmic (Gpd1l)
2. Palmityl-CoA + Glycerol 3-phosphate => Coenzyme A + LPA(16:0/0:0); catalysed by Glycerol-3-phosphate acyltransferase 2, mitochondrial (Gpat2)
3. LPA(16:0/0:0) + cis-Vaccenoyl-CoA => Coenzyme A + PA(16:0/18:1(11Z)); catalysed by 1-acylglycerol-3-phosphate O-acyltransferase 1
4. Transport: PA(16:0/18:1(11Z)) [Mitochondrial Outer Membrane] => PA(16:0/18:1(11Z)) [Mitochondrial Inner Membrane]
5. Cytidine triphosphate + PA(16:0/18:1(11Z)) => CDP-DG(16:0/18:1(11Z)) + Pyrophosphate; catalysed by Phosphatidate cytidylyltransferase (Cds2); EC 2.7.7.41
6. CDP-DG(16:0/18:1(11Z)) + Glycerol 3-phosphate => Cytidine monophosphate + PGP(16:0/18:1(11Z)); catalysed by CDP-diacylglycerol--glycerol-3-phosphate 3-phosphatidyltransferase (Pgs1); EC 2.7.8.5
7. Water + PGP(16:0/18:1(11Z)) => PG(16:0/18:1(11Z)) + Phosphate; catalysed by Phosphatidylglycerophosphatase and protein-tyrosine phosphatase 1 (Ptpmt1)
8. CDP-DG(16:0/18:1(9Z)) + PG(16:0/18:1(11Z)) => Cytidine monophosphate + CL(16:0/18:1(11Z)/16:0/18:1(9Z)); catalysed by Cardiolipin synthase (CMP-forming) (Crls1)

## Linked pathways
Glycolysis via Dihydroxyacetone phosphate

## Proteins
Phosphatidate cytidylyltransferase (Cds2, G3V8W2); Phosphatidylglycerophosphatase and protein-tyrosine phosphatase 1 (Ptpmt1, G3V7B6); CDP-diacylglycerol--glycerol-3-phosphate 3-phosphatidyltransferase (Pgs1, D4A5W8); Cardiolipin synthase (CMP-forming) (Crls1, Q5U2V5); Glycerol-3-phosphate dehydrogenase [NAD(+)] (Gpd1l, D3ZAP9); Glycerol-3-phosphate acyltransferase 2, mitochondrial (Gpat2, D3ZI76); 1-acylglycerol-3-phosphate O-acyltransferase 1

## Metabolites
CDP-DG(16:0/18:1(11Z)); CDP-DG(16:0/18:1(9Z)); CL(16:0/18:1(11Z)/16:0/18:1(9Z)); Coenzyme A; Cytidine monophosphate; Cytidine triphosphate; Dihydroxyacetone phosphate; Glycerol 3-phosphate; Hydrogen Ion; LPA(16:0/0:0); NAD; NADH; PA(16:0/18:1(11Z)); PG(16:0/18:1(11Z)); PGP(16:0/18:1(11Z)); Palmityl-CoA; Phosphate; Pyrophosphate; Water; cis-Vaccenoyl-CoA

## Description
Cardiolipin (CL) is an important component of the inner mitochondrial membrane where it constitutes about 20% of the total lipid composition. It is essential for the optimal function of numerous enzymes that are involved in mitochondrial energy metabolism (Wikipedia). Cardiolipin biosynthesis occurs mainly in the mitochondria, but there also exists an alternative synthesis route for CDP-diacylglycerol that takes place in the endoplasmic reticulum. This second route may supplement this pathway. All membrane-localized enzymes are coloured dark green in the image. First, dihydroxyacetone phosphate (or glycerone phosphate) from glycolysis is used by the cytosolic enzyme glycerol-3-phosphate dehydrogenase [NAD(+)] to synthesize sn-glycerol 3-phosphate. Second, the mitochondrial outer membrane enzyme glycerol-3-phosphate acyltransferase esterifies an acyl-group to the sn-1 position of sn-glycerol 3-phosphate to form 1-acyl-sn-glycerol 3-phosphate (lysophosphatidic acid or LPA). Third, the enzyme 1-acyl-sn-glycerol-3-phosphate acyltransferase converts LPA into phosphatidic acid (PA or 1,2-diacyl-sn-glycerol 3-phosphate) by esterifying an acyl-group to the sn-2 position of the glycerol backbone. PA is then transferred to the inner mitochondrial membrane to continue cardiolipin synthesis. Fourth, magnesium-dependent phosphatidate cytidylyltransferase catalyzes the conversion of PA into CDP-diacylglycerol. Fifth, CDP-diacylglycerol--glycerol-3-phosphate 3-phosphatidyltransferase synthesizes phosphatidylglycerophosphate (PGP). Sixth, phosphatidylglycerophosphatase and protein-tyrosine phosphatase dephosphorylates PGP to form phosphatidylglycerol (PG). Last, cardiolipin synthase catalyzes the synthesis of cardiolipin by transferring a phosphatidyl group from a second CDP-diacylglycerol to PG. It requires a divalent metal cation cofactor.